ABC transporters - Commensalibacter melissae AMU001
KEGG pathway coq02010
Organism: Commensalibacter melissae AMU001 (Prokaryotes > Bacteria > Alphaproteobacteria > Commensalibacter)
Projected from a reference pathway through KEGG orthologs, so not all of it need apply to this organism.
Class: Environmental Information Processing > Membrane transport

[Interactions and regulation (reference wiring, genes placed by orthology)]
- Sulfate/Thiosulfate is linked to the complex of cysA + D9V35_00420 [cysW] + cysT (relation type not given).
- Lipopolysaccharide is linked to the complex of D9V35_02600 [wzt]/D9V35_03600 [wzt] + D9V35_02610 [wzm]/D9V35_03605 [wzm] (relation type not given).
- Taurine is linked to D9V35_01965 [tauA] (relation type not given).
- Alkanesulfonate is linked to the complex of D9V35_02705 [ssuB] + D9V35_02700 [ssuC] + D9V35_02695 [ssuA] (relation type not given).
- 4-Amino-5-hydroxymethyl-2-methylpyrimidine/N-Formyl-4-amino-5-aminomethyl-2-methylpyrimidine is linked to the complex of D9V35_03170 [thiZ] + D9V35_03165 [thiX] + D9V35_02550 [thiY] (relation type not given).
- Molybdate is linked to the complex of D9V35_08645 [modC] + modB + modA (relation type not given).
- Lipoprotein is linked to the complex of D9V35_04300 [lolD] + D9V35_04295 [lolC_E_F] (relation type not given).
- Lipopolysaccharide is linked to the complex of lptB + lptG/D9V35_08045 [lptG] + lptF/D9V35_08040 [lptF] (relation type not given).
- Heme is linked to the complex of ccmA + ccmB + D9V35_03155 [ccmC] (relation type not given).
- Betaine/Choline/L-Proline is linked to D9V35_08110 [proX] (relation type not given).
- D-Methionine is linked to the complex of D9V35_06100 [metN] + D9V35_06105 [metI] + D9V35_06095 [metQ] (relation type not given).
- Phospholipid is linked to the complex of D9V35_00535 [mlaF]/D9V35_03640 [mlaF]/D9V35_08440 [mlaF] + D9V35_00530 [mlaE]/D9V35_03635 [mlaE]/D9V35_08435 [mlaE] + D9V35_02745 [mlaC]/D9V35_07830 [mlaC] + mlaD group (mlaD, D9V35_03645 [mlaD], D9V35_04450 [mlaD], D9V35_08445 [mlaD]) (relation type not given).

[Genes]
- D9V35_00430: sulfate ABC transporter substrate-binding protein [K23163]
- cysT (D9V35_00425): sulfate ABC transporter permease subunit CysT [K02046]
- D9V35_00420: sulfate ABC transporter permease [K02047]
- cysA (D9V35_00415): sulfate ABC transporter ATP-binding protein [K02045; EC 7.3.2.3]
- D9V35_01965: hypothetical protein [K15551]
- D9V35_02695: ABC transporter substrate-binding protein [K15553]
- D9V35_02700: ABC transporter permease subunit [K15554]
- D9V35_02705: ABC transporter ATP-binding protein [K15555; EC 7.6.2.14]
- D9V35_02550: hypothetical protein [K15598]
- D9V35_03165: ABC transporter permease [K15599]
- D9V35_03170: ABC transporter ATP-binding protein [K15600]
- modA (D9V35_08655): molybdate ABC transporter substrate-binding protein [K02020]
- modB (D9V35_08650): molybdate ABC transporter permease subunit [K02018]
- D9V35_08645: ATP-binding cassette domain-containing protein [K02017; EC 7.3.2.5]
- D9V35_08110: hypothetical protein [K02002]
- D9V35_02745: ABC transporter substrate-binding protein [K07323]
- D9V35_07830: hypothetical protein [K07323]
- D9V35_03645: MCE family protein [K02067]
- D9V35_04450: MCE family protein [K02067]
- mlaD (D9V35_07490): outer membrane lipid asymmetry maintenance protein MlaD [K02067]
- D9V35_08445: MCE family protein [K02067]
- D9V35_00530: ABC transporter permease [K02066]
- D9V35_03635: ABC transporter permease [K02066]
- D9V35_08435: ABC transporter permease [K02066]
- D9V35_00535: ATP-binding cassette domain-containing protein [K02065]
- D9V35_03640: ABC transporter ATP-binding protein [K02065]
- D9V35_08440: ATP-binding cassette domain-containing protein [K02065]
- D9V35_06095: MetQ/NlpA family ABC transporter substrate-binding protein [K02073]
- D9V35_06105: ABC transporter permease [K02072]
- D9V35_06100: methionine ABC transporter ATP-binding protein [K02071]
- D9V35_02610: ABC transporter permease [K09690]
- D9V35_03605: ABC transporter permease [K09690]
- D9V35_02600: ABC transporter ATP-binding protein [K09691; EC 7.5.2.14]
- D9V35_03600: ABC transporter ATP-binding protein [K09691; EC 7.5.2.14]
- D9V35_04295: lipoprotein-releasing ABC transporter permease subunit [K09808]
- D9V35_04300: ABC transporter ATP-binding protein [K09810; EC 7.6.2.-]
- D9V35_03155: heme ABC transporter permease [K02195]
- ccmB (D9V35_08490): heme exporter protein CcmB [K02194]
- ccmA (D9V35_08485): heme ABC exporter ATP-binding protein CcmA [K02193; EC 7.6.2.5]
- lptF (D9V35_06710): LPS export ABC transporter permease LptF [K07091]
- D9V35_08040: YjgP/YjgQ family permease [K07091]
- lptG (D9V35_06715): LPS export ABC transporter permease LptG [K11720]
- D9V35_08045: YjgP/YjgQ family permease [K11720]
- lptB (D9V35_05455): LPS export ABC transporter ATP-binding protein [K06861; EC 7.5.2.5]
- D9V35_06615: FtsX-like permease family protein [K09811]
- D9V35_06610: ATP-binding cassette domain-containing protein [K09812]
- D9V35_06835: ABC transporter ATP-binding protein [K11085; EC 7.5.2.6]
- D9V35_02665: peptidase domain-containing ABC transporter [K11004]
- D9V35_02220: peptidase domain-containing ABC transporter [K13409]
- D9V35_04090: ABC transporter ATP-binding protein/permease [K24821]
- cydC (D9V35_00440): thiol reductant ABC exporter subunit CydC [K16012]
- cydC (D9V35_05335): thiol reductant ABC exporter subunit CydC [K16012]
- cydD (D9V35_00435): thiol reductant ABC exporter subunit CydD [K16013]
- cydD (D9V35_05340): thiol reductant ABC exporter subunit CydD [K16013]
